SRR9206104.asm1 (Gibbons-Lab/2021_microbiome_course_data): Aromatic Compound degradation
Organism: an organism or community that the file does not name
6 reactions and 5 genes.
The model file names no subsystems; reactions are grouped by the subsystem or pathway that their identifiers have in BiGG, VMH, KEGG or MetaCyc, so a group may be only a fragment of its pathway.

1. Benzoate CoA ligase, EC 6.2.1.25
   ATP + Benzoate + CoA + 4 H+ -> AMP + Benzoyl-CoA + Diphosphate  (cytosol)
   Genes: k141_603_49
   Rhea 10132, 10133; KEGG R01422; MetaNetX MNXR96223

2. Benzoylsuccinyl-CoA thiolase
   CoA + 4 H+ + O-Succinylbenzoyl-CoA <-> Benzoyl-CoA + Succinyl-CoA  (cytosol)
   MetaNetX MNXR96324

3. Succinyl:4-hydroxybenzoate CoA transferase
   4-Hydroxybenzoate + Succinyl-CoA <-> 4 hydroxybenoyl CoA + Succinate  (cytosol)
   MetaNetX MNXR104615

4. 4-hydroxybenzoate--coenzyme A ligase, EC 6.2.1.27
   4-Hydroxybenzoate + ATP + CoA -> 4 hydroxybenoyl CoA + AMP + Diphosphate  (cytosol)
   Genes: k141_603_49
   Rhea 23116, 23117; KEGG R01300; MetaNetX MNXR96224

5. Benzylsuccinate synthase, EC 4.1.99.11
   Fumarate + Toluene <-> Benzylsuccinate  (cytosol)
   Genes: k141_477_50 and k141_477_51
   Rhea 10416, 10417; KEGG R05598; MetaNetX MNXR96369

6. 2-[hydroxy(phenyl)methyl]-succinyl-CoA dehydrogenase
   (Hydroxymethylphenyl)succinyl-CoA + NAD+ <-> H+ + NADH + O-Succinylbenzoyl-CoA  (cytosol)
   Genes: k141_1085_254 and k141_348_118
   MetaNetX MNXR100668